# Carbon fixation in photosynthetic organisms - Citrobacter sp. LUTT5
KEGG pathway citr00710
Organism: Citrobacter sp. LUTT5 (Prokaryotes > Bacteria > Enterobacteria > Citrobacter)
Genes are placed on KEGG's reference pathway by orthology. The organism may not use every step.
Only part of this genome's gene assignments is listed here.
Class: Metabolism > Energy metabolism

Reductive pentose phosphate cycle (Calvin cycle) (module M00165, partly present):
(1) CO2 + D-Ribulose 1,5-bisphosphate => 3-Phospho-D-glycerate. Reaction R00024.
(2) 3-Phospho-D-glycerate => 3-Phospho-D-glyceroyl phosphate. Reaction R01512.
(3) 3-Phospho-D-glyceroyl phosphate => D-Glyceraldehyde 3-phosphate. D-Glyceraldehyde 3-phosphate + Orthophosphate + NAD+ <=> 3-Phospho-D-glyceroyl phosphate + NADH + H+ (R01061, EC 1.2.1.12). Catalysed by glyceraldehyde 3-phosphate dehydrogenase (phosphorylating): gap (GUC46_11405), gap (GUC46_12770), gapA (GUC46_13945).
(4) D-Glyceraldehyde 3-phosphate <=> Glycerone phosphate (R01015, EC 5.3.1.1). Catalysed by triosephosphate isomerase (TIM): tpiA (GUC46_22915).
(5) D-Glyceraldehyde 3-phosphate + Glycerone phosphate => D-Fructose 1,6-bisphosphate. D-Fructose 1,6-bisphosphate <=> Glycerone phosphate + D-Glyceraldehyde 3-phosphate (R01068, EC 4.1.2.13). Catalysed by fructose-bisphosphate aldolase, class II: fbaA (GUC46_04040); fructose-bisphosphate aldolase, class I: fbaB (GUC46_08505).
(6) D-Fructose 1,6-bisphosphate => D-Fructose 6-phosphate. D-Fructose 1,6-bisphosphate + H2O <=> D-Fructose 6-phosphate + Orthophosphate (R00762, EC 3.1.3.11). Catalysed by fructose-1,6-bisphosphatase II: glpX (GUC46_22895).
(7) D-Fructose 6-phosphate + D-Glyceraldehyde 3-phosphate <=> D-Erythrose 4-phosphate + D-Xylulose 5-phosphate (R01067, EC 2.2.1.1). Catalysed by transketolase: tkt (GUC46_04000), tkt (GUC46_06720).
(8) D-Erythrose 4-phosphate + Glycerone phosphate => Sedoheptulose 1,7-bisphosphate. Sedoheptulose 1,7-bisphosphate <=> Glycerone phosphate + D-Erythrose 4-phosphate (R01829, EC 4.1.2.13). Catalysed by fructose-bisphosphate aldolase, class II: fbaA; fructose-bisphosphate aldolase, class I: fbaB.
(9) From the product of step 7: D-Erythrose 4-phosphate + D-Fructose 6-phosphate => Sedoheptulose 7-phosphate + D-Glyceraldehyde 3-phosphate. Sedoheptulose 7-phosphate + D-Glyceraldehyde 3-phosphate <=> D-Erythrose 4-phosphate + D-Fructose 6-phosphate (R08575, EC 2.2.1.2). Catalysed by transaldolase: tal (GUC46_20250).
(10) From the product of step 8: Sedoheptulose 1,7-bisphosphate => Sedoheptulose 7-phosphate. Reaction R01845.
(11) Sedoheptulose 7-phosphate + D-Glyceraldehyde 3-phosphate <=> D-Ribose 5-phosphate + D-Xylulose 5-phosphate (R01641, EC 2.2.1.1). Catalysed by transketolase: tkt.
(12) D-Ribose 5-phosphate <=> D-Ribulose 5-phosphate (R01056, EC 5.3.1.6). Catalysed by ribose 5-phosphate isomerase A: rpiA (GUC46_04090).
(13) From the product of step 11: D-Xylulose 5-phosphate => D-Ribulose 5-phosphate. Reaction R01529.
(14) D-Ribulose 5-phosphate => D-Ribulose 1,5-bisphosphate. Reaction R01523.

Further reactions:
* Oxaloacetate => (S)-Malate. (S)-Malate + NAD+ <=> Oxaloacetate + NADH + H+ (R00342, EC 1.1.1.37). Catalysed by malate dehydrogenase: mdh (GUC46_02335).
* Oxaloacetate => Phosphoenolpyruvate. ATP + Oxaloacetate <=> ADP + Phosphoenolpyruvate + CO2 (R00341, EC 4.1.1.49). Catalysed by phosphoenolpyruvate carboxykinase (ATP): pckA (GUC46_01570).
